N-glycan degradation in Bacillus cereus VDM021
Subsystem of AGORA2 Bacillus cereus VDM021, a genome-scale metabolic model of Bacillus cereus VDM021, version 2.01. It holds 4 reactions and 2 genes.

1. CMP-N-acetylneuraminate:alpha-N-acetylneuraminyl-2,3-beta-D-galactoside alpha-2,8-N-acetylneuraminyltransferase (ANANBGANANT)
   CMP-N-acetyl-beta-neuraminate(2-) + alpha-N-acetylneuraminosyl-(2->3)-beta-D-galactosyl-(1->4)-beta-D-glucosylceramide(1-) <=> CMP + GD3 + H+  (cytosol)
   Genes: KOY_RS22085

2. CMP-N-acetylneuraminate:alpha-N-acetylneuraminyl-2,3-beta-D-galactoside alpha-2,8-N-acetylneuraminyltransferase (ANANGAANT)
   alpha-N-Acetylneuraminyl-2,3-beta-D-galactosyl-R + CMP-N-acetyl-beta-neuraminate(2-) <=> alpha-N-Acetylneuraminyl-2,8-alpha-N-acetylneuraminyl-2,3-beta-D- galactosyl-R + CMP + H+  (cytosol)
   Genes: KOY_RS22085

3. Acylneuraminyl hydrolase (ANH)
   N-acetylneuraminate + GT1b <=> GQ1 + H2O  (cytosol)
   Genes: KOY_RS18635

4. Acylneuraminyl hydrolase (ANMNLH)
   N-acetylneuraminate + D-galactosyl-N-acylsphingosine + H+ <=> N-Acetylneuraminyl-Galactosylceramide + H2O  (cytosol)
   Genes: KOY_RS18635

Genes: KOY_RS22085, KOY_RS18635